Vitamins and Cofactor Biosynthesis in an organism or community that the file does not name
Subsystem of SRR9219983.asm1 (Gibbons-Lab/2021_microbiome_course_data), a genome-scale metabolic model of an organism or community that the file does not name. It holds 8 reactions and 5 genes.
The model file names no subsystems; reactions are grouped by the subsystem or pathway that their identifiers have in BiGG, VMH, KEGG or MetaCyc, so a group may be only a fragment of its pathway.

reaction | equation | compartment | EC | gene rule | PMID
Adenosylcobinamide-phosphate synthase | Adenosyl-cobyric acid + 1-Aminopropan-2-ol + ATP → Adenosyl cobinamide + ADP + H+ + Phosphate | cytosol | 6.3.1.10 | k141_157_40 | -
Adenosylcobinamide-phosphate synthase | Adenosyl-cobyric acid + D-1-Aminopropan-2-ol O-phosphate + ATP → Adenosyl cobinamide phosphate + ADP + H+ + Phosphate | cytosol | 6.3.1.10 | k141_157_40 | -
Hydroxymethylpyrimidine kinase (CTP) | 4-Amino-5-hydroxymethyl-2-methylpyrimidine + CTP → 4-Amino-2-methyl-5-phosphomethylpyrimidine + CDP + H+ | cytosol | - | k141_75_10 | -
Hydroxymethylpyrimidine kinase (UTP) | 4-Amino-5-hydroxymethyl-2-methylpyrimidine + UTP → 4-Amino-2-methyl-5-phosphomethylpyrimidine + H+ + UDP | cytosol | - | k141_75_10 | -
Hydroxymethylpyrimidine kinase (GTP) | 4-Amino-5-hydroxymethyl-2-methylpyrimidine + GTP → 4-Amino-2-methyl-5-phosphomethylpyrimidine + GDP + H+ | cytosol | - | k141_75_10 | -
5,10-methylenetetrahydrofolate reductase (FADH2) | FADH2 + H+ + 5,10-Methylenetetrahydrofolate → 5-Methyltetrahydrofolate + FAD | cytosol | 1.7.99.5 | k141_157_136 | -
Phosphopantothenate-cysteine ligase | D-4'-Phosphopantothenate + CTP + L-Cysteine → N-((R)-4-Phosphopantothenoyl)-L-cysteine + CDP + H+ + Phosphate | cytosol | 6.3.2.5 | k141_211_24 | -
Protoporphyrinogen oxidase (anaerobic, FAD) | 3 FAD + Protoporphyrinogen IX → 3 FADH2 + Protoporphyrin | cytosol | - | k141_226_79 | -

Genes: k141_157_40, k141_75_10, k141_157_136, k141_211_24, k141_226_79